Citrobacter_portucalensis_Metacyc (JunGeng/Microbiota-D3): guanosine ribonucleotides de novo biosynthesis
Organism: Citrobacter portucalensis
4 reactions and 5 genes.

- IMP + NAD+ + H2O <=> NADH + H+ + XMP in the system. IMP dehydrogenase;inosine-5'-monophosphate dehydrogenase;inosine 5'-monophosphate dehydrogenase (EC 1.1.1.205), encoded by WP_003037756.1.
- ATP + L-glutamine + H2O + XMP => AMP + L-glutamate + GMP + diphosphate + 2 H+ in the system. GMP synthase;xanthosine-5'-phosphate:L-glutamine amido-ligase (AMP-forming) (EC 6.3.5.2), encoded by WP_048216398.1.
- ATP + GMP <=> ADP + GDP in the system. GMP kinase;guanylate kinase (EC 2.7.4.8), encoded by gmk [WP_003024042.1].
- ATP + GDP => ADP + GTP in the system. GDP kinase (EC 2.7.4.6), encoded by adk [WP_003021773.1] or ndk [WP_003037710.1].

Genes: WP_003037756.1, gmk, WP_048216398.1, adk, ndk